Metabolic pathways - Brucella canis HSK A52141 (part 4 of 7)
KEGG pathway bsk01100
Organism: Brucella canis HSK A52141 (Prokaryotes > Bacteria > Alphaproteobacteria > Brucella)
Genes are placed on KEGG's reference pathway by orthology. The organism may not use every step.

## Riboflavin biosynthesis, plants and bacteria, GTP => riboflavin/FMN/FAD (module M00125, partly present)
Step 4: 5-Amino-6-(5'-phospho-D-ribitylamino)uracil <=> 5-Amino-6-(1-D-ribitylamino)uracil. Reaction R07280. No gene is listed for this step.
Step 5: New starting compound: D-Ribulose 5-phosphate <=> L-3,4-Dihydroxybutan-2-one 4-phosphate. D-Ribulose 5-phosphate <=> L-3,4-Dihydroxybutan-2-one 4-phosphate + Formate (R07281, EC 4.1.99.12). Catalysed by 3,4-dihydroxy 2-butanone 4-phosphate synthase / GTP cyclohydrolase II: BCA52141_I1006.
Step 6: 5-Amino-6-(1-D-ribitylamino)uracil + L-3,4-Dihydroxybutan-2-one 4-phosphate <=> 6,7-Dimethyl-8-(D-ribityl)lumazine. 5-Amino-6-(1-D-ribitylamino)uracil + L-3,4-Dihydroxybutan-2-one 4-phosphate <=> 6,7-Dimethyl-8-(D-ribityl)lumazine + 2 H2O + Orthophosphate (R04457, EC 2.5.1.78). Catalysed by 6,7-dimethyl-8-ribityllumazine synthase: BCA52141_I0502, BCA52141_II0246.
Step 7: 6,7-Dimethyl-8-(D-ribityl)lumazine <=> Riboflavin. 2 6,7-Dimethyl-8-(D-ribityl)lumazine <=> Riboflavin + 5-Amino-6-(1-D-ribitylamino)uracil (R00066, EC 2.5.1.9). Catalysed by riboflavin synthase: BCA52141_I0504.
Step 8: Riboflavin <=> FMN. ATP + Riboflavin <=> ADP + FMN (R00549, EC 2.7.1.26). Catalysed by riboflavin kinase / FMN adenylyltransferase: BCA52141_II0927.
Step 9: FMN <=> FAD. ATP + FMN <=> Diphosphate + FAD (R00161, EC 2.7.7.2). Catalysed by riboflavin kinase / FMN adenylyltransferase: BCA52141_II0927.

## Leucine degradation, leucine => acetoacetate + acetyl-CoA (module M00036, partly present)
Step 1: L-Leucine <=> 4-Methyl-2-oxopentanoate. Reaction R01090. No gene is listed for this step.
Step 2: 4-Methyl-2-oxopentanoate + Enzyme N6-(lipoyl)lysine => [Dihydrolipoyllysine-residue (2-methylpropanoyl)transferase] S-(3-methylbutanoyl)dihydrolipoyllysine. 4-Methyl-2-oxopentanoate + Thiamin diphosphate <=> 3-Methyl-1-hydroxybutyl-ThPP + CO2 (R07601, EC 1.2.4.4). Catalysed by 2-oxoisovalerate dehydrogenase E1 component subunit alpha: BCA52141_II0445; 2-oxoisovalerate dehydrogenase E1 component subunit beta: BCA52141_II0442; 2-oxoisovalerate dehydrogenase E1 component: BCA52141_II1186, BCA52141_II1445. Then: 3-Methyl-1-hydroxybutyl-ThPP + Enzyme N6-(lipoyl)lysine <=> [Dihydrolipoyllysine-residue (2-methylpropanoyl)transferase] S-(3-methylbutanoyl)dihydrolipoyllysine + Thiamin diphosphate (R07602, EC 1.2.4.4). Catalysed by 2-oxoisovalerate dehydrogenase E1 component subunit alpha: BCA52141_II0445; 2-oxoisovalerate dehydrogenase E1 component subunit beta: BCA52141_II0442; 2-oxoisovalerate dehydrogenase E1 component: BCA52141_II1186, BCA52141_II1445.
Step 3: [Dihydrolipoyllysine-residue (2-methylpropanoyl)transferase] S-(3-methylbutanoyl)dihydrolipoyllysine <=> 3-Methylbutanoyl-CoA + Enzyme N6-(dihydrolipoyl)lysine. 3-Methylbutanoyl-CoA + Enzyme N6-(dihydrolipoyl)lysine <=> CoA + [Dihydrolipoyllysine-residue (2-methylpropanoyl)transferase] S-(3-methylbutanoyl)dihydrolipoyllysine (R04097, EC 2.3.1.168). Catalysed by 2-oxoisovalerate dehydrogenase E2 component (dihydrolipoyl transacylase): BCA52141_II0441.
Step 4: Enzyme N6-(dihydrolipoyl)lysine <=> Enzyme N6-(lipoyl)lysine. Reaction R07618 (BCA52141_I2136, BCA52141_I3373, BCA52141_II0438), as in step 6 of module M00009.
Step 5: From the product of step 3: 3-Methylbutanoyl-CoA <=> 3-Methylcrotonyl-CoA. 3-Methylbutanoyl-CoA + FAD <=> 3-Methylcrotonyl-CoA + FADH2 (R04095, EC 1.3.8.4, 1.3.8.7). Catalysed by acyl-CoA dehydrogenase: BCA52141_II0065; isovaleryl-CoA dehydrogenase: BCA52141_I1667.
Step 6: 3-Methylcrotonyl-CoA <=> 3-Methylglutaconyl-CoA. ATP + 3-Methylcrotonyl-CoA + HCO3- <=> ADP + Orthophosphate + 3-Methylglutaconyl-CoA (R04138, EC 6.4.1.4). Catalysed by 3-methylcrotonyl-CoA carboxylase alpha subunit: BCA52141_I1674; 3-methylcrotonyl-CoA carboxylase beta subunit: BCA52141_I1670.
Step 7: 3-Methylglutaconyl-CoA <=> (S)-3-Hydroxy-3-methylglutaryl-CoA. (S)-3-Hydroxy-3-methylglutaryl-CoA <=> 3-Methylglutaconyl-CoA + H2O (R02085, EC 4.2.1.18). Catalysed by methylglutaconyl-CoA hydratase: BCA52141_I1678.
Step 8: (S)-3-Hydroxy-3-methylglutaryl-CoA <=> Acetoacetate. (S)-3-Hydroxy-3-methylglutaryl-CoA <=> Acetyl-CoA + Acetoacetate (R01360, EC 4.1.3.4). Catalysed by hydroxymethylglutaryl-CoA lyase: BCA52141_I1675.

## Methionine biosynthesis, aspartate => homoserine => methionine (module M00017, partly present)
Step 1: L-Aspartate <=> 4-Phospho-L-aspartate. Reaction R00480 (BCA52141_I2217), as in step 1 of module M00016.
Step 2: 4-Phospho-L-aspartate <=> L-Aspartate 4-semialdehyde. Reaction R02291 (BCA52141_II1788), as in step 2 of module M00016.
Step 3: L-Aspartate 4-semialdehyde <=> L-Homoserine. Reaction R01773 (BCA52141_I3148), as in step 3 of module M00018. Alternatively: Reaction R01775 (BCA52141_I3148), as in step 3 of module M00018.
Step 4: L-Homoserine <=> O-Succinyl-L-homoserine. Succinyl-CoA + L-Homoserine <=> CoA + O-Succinyl-L-homoserine (R01777, EC 2.3.1.46). Catalysed by homoserine O-succinyltransferase/O-acetyltransferase: BCA52141_II0495.
Step 5: O-Succinyl-L-homoserine <=> L-Cystathionine. Reaction R03260. No gene is listed for this step.
Step 6: From the product of step 3: L-Homoserine <=> O-Phospho-L-homoserine. Reaction R01771 (BCA52141_I0927), as in step 4 of module M00018.
Step 7: O-Phospho-L-homoserine <=> L-Cystathionine. Reaction R13363. No gene is listed for this step.
Step 8: L-Cystathionine <=> L-Homocysteine. L-Cystathionine + H2O <=> L-Homocysteine + Ammonia + Pyruvate (R01286, EC 4.4.1.13). Catalysed by cysteine-S-conjugate beta-lyase: BCA52141_I0545.
Step 9: L-Homocysteine <=> L-Methionine. 5-Methyltetrahydrofolate + L-Homocysteine <=> Tetrahydrofolate + L-Methionine (R00946, EC 2.1.1.13). Catalysed by 5-methyltetrahydrofolate--homocysteine methyltransferase: BCA52141_I1388.

## Pimeloyl-ACP biosynthesis, BioC-BioH pathway, malonyl-ACP => pimeloyl-ACP (module M00572, partly present)
Step 1: Malonyl-[acyl-carrier protein] <=> Malonyl-[acp] methyl ester. Reaction R09543. No gene is listed for this step.
Step 2: Malonyl-[acp] methyl ester <=> 3-Ketoglutaryl-[acp] methyl ester. Malonyl-[acp] methyl ester + Malonyl-[acyl-carrier protein] <=> 3-Ketoglutaryl-[acp] methyl ester + CO2 + Acyl-carrier protein (R10115, EC 2.3.1.179, 2.3.1.41). Catalysed by 3-oxoacyl-[acyl-carrier-protein] synthase I: BCA52141_I1720; 3-oxoacyl-[acyl-carrier-protein] synthase II: BCA52141_I0359, BCA52141_I0361, BCA52141_I0953.
Step 3: 3-Ketoglutaryl-[acp] methyl ester <=> 3-Hydroxyglutaryl-[acp] methyl ester. 3-Ketoglutaryl-[acp] methyl ester + NADPH + H+ <=> 3-Hydroxyglutaryl-[acp] methyl ester + NADP+ (R10116, EC 1.1.1.100). Catalysed by 3-oxoacyl-[acyl-carrier protein] reductase: BCA52141_I0956, BCA52141_I1948, BCA52141_II0100, BCA52141_II0639, BCA52141_II1190, BCA52141_II1552.
Step 4: 3-Hydroxyglutaryl-[acp] methyl ester <=> Enoylglutaryl-[acp] methyl ester. 3-Hydroxyglutaryl-[acp] methyl ester <=> Enoylglutaryl-[acp] methyl ester + H2O (R10117, EC 4.2.1.59). Catalysed by 3-hydroxyacyl-[acyl-carrier-protein] dehydratase: BCA52141_I3334.
Step 5: Enoylglutaryl-[acp] methyl ester <=> Glutaryl-[acp] methyl ester. Enoylglutaryl-[acp] methyl ester + NADPH + H+ <=> Glutaryl-[acp] methyl ester + NADP+ (R10118, EC 1.3.1.10). Catalysed by enoyl-[acyl-carrier protein] reductase I: BCA52141_I1020, BCA52141_I1721.
Step 6: Glutaryl-[acp] methyl ester <=> 3-Ketopimeloyl-[acp] methyl ester. Glutaryl-[acp] methyl ester + Malonyl-[acyl-carrier protein] <=> 3-Ketopimeloyl-[acp] methyl ester + CO2 + Acyl-carrier protein (R10119, EC 2.3.1.179, 2.3.1.41). Catalysed by 3-oxoacyl-[acyl-carrier-protein] synthase I: BCA52141_I1720; 3-oxoacyl-[acyl-carrier-protein] synthase II: BCA52141_I0359, BCA52141_I0361, BCA52141_I0953.
Step 7: 3-Ketopimeloyl-[acp] methyl ester <=> 3-Hydroxypimeloyl-[acp] methyl ester. 3-Ketopimeloyl-[acp] methyl ester + NADPH + H+ <=> 3-Hydroxypimeloyl-[acp] methyl ester + NADP+ (R10120, EC 1.1.1.100). Catalysed by 3-oxoacyl-[acyl-carrier protein] reductase: BCA52141_I0956, BCA52141_I1948, BCA52141_II0100, BCA52141_II0639, BCA52141_II1190, BCA52141_II1552.
Step 8: 3-Hydroxypimeloyl-[acp] methyl ester <=> Enoylpimeloyl-[acp] methyl ester. 3-Hydroxypimeloyl-[acp] methyl ester <=> Enoylpimeloyl-[acp] methyl ester + H2O (R10121, EC 4.2.1.59). Catalysed by 3-hydroxyacyl-[acyl-carrier-protein] dehydratase: BCA52141_I3334.
Step 9: Enoylpimeloyl-[acp] methyl ester <=> Pimeloyl-[acyl-carrier protein] methyl ester. Enoylpimeloyl-[acp] methyl ester + NADPH + H+ <=> Pimeloyl-[acyl-carrier protein] methyl ester + NADP+ (R10122, EC 1.3.1.10). Catalysed by enoyl-[acyl-carrier protein] reductase I: BCA52141_I1020, BCA52141_I1721.
Step 10: Pimeloyl-[acyl-carrier protein] methyl ester <=> Pimeloyl-[acyl-carrier protein]. Reaction R09725. No gene is listed for this step.

## C5 isoprenoid biosynthesis, non-mevalonate pathway (module M00096, partly present)
Step 1: D-Glyceraldehyde 3-phosphate + Pyruvate <=> 1-Deoxy-D-xylulose 5-phosphate. Pyruvate + D-Glyceraldehyde 3-phosphate <=> 1-Deoxy-D-xylulose 5-phosphate + CO2 (R05636, EC 2.2.1.7). Catalysed by 1-deoxy-D-xylulose-5-phosphate synthase: BCA52141_I0996.
Step 2: 1-Deoxy-D-xylulose 5-phosphate <=> 2-C-Methyl-D-erythritol 4-phosphate. Reaction R05688. No gene is listed for this step.
Step 3: 2-C-Methyl-D-erythritol 4-phosphate <=> 4-(Cytidine 5'-diphospho)-2-C-methyl-D-erythritol. 2-C-Methyl-D-erythritol 4-phosphate + CTP <=> 4-(Cytidine 5'-diphospho)-2-C-methyl-D-erythritol + Diphosphate (R05633, EC 2.7.7.60). Catalysed by 2-C-methyl-D-erythritol 4-phosphate cytidylyltransferase / 2-C-methyl-D-erythritol 2,4-cyclodiphosphate synthase: BCA52141_I3381.
Step 4: 4-(Cytidine 5'-diphospho)-2-C-methyl-D-erythritol <=> 2-Phospho-4-(cytidine 5'-diphospho)-2-C-methyl-D-erythritol. 4-(Cytidine 5'-diphospho)-2-C-methyl-D-erythritol + ATP <=> 2-Phospho-4-(cytidine 5'-diphospho)-2-C-methyl-D-erythritol + ADP (R05634, EC 2.7.1.148). Catalysed by 4-diphosphocytidyl-2-C-methyl-D-erythritol kinase: BCA52141_I1061.
Step 5: 2-Phospho-4-(cytidine 5'-diphospho)-2-C-methyl-D-erythritol <=> 2-C-Methyl-D-erythritol 2,4-cyclodiphosphate. 2-Phospho-4-(cytidine 5'-diphospho)-2-C-methyl-D-erythritol <=> 2-C-Methyl-D-erythritol 2,4-cyclodiphosphate + CMP (R05637, EC 4.6.1.12). Catalysed by 2-C-methyl-D-erythritol 4-phosphate cytidylyltransferase / 2-C-methyl-D-erythritol 2,4-cyclodiphosphate synthase: BCA52141_I3381.
Step 6: 2-C-Methyl-D-erythritol 2,4-cyclodiphosphate <=> 1-Hydroxy-2-methyl-2-butenyl 4-diphosphate. 2-C-Methyl-D-erythritol 2,4-cyclodiphosphate + 2 Reduced ferredoxin <=> 1-Hydroxy-2-methyl-2-butenyl 4-diphosphate + H2O + 2 Oxidized ferredoxin (R08689, EC 1.17.7.1). Catalysed by (E)-4-hydroxy-3-methylbut-2-enyl-diphosphate synthase: BCA52141_I2357. Alternatively: 1-Hydroxy-2-methyl-2-butenyl 4-diphosphate + H2O + Oxidized flavodoxin <=> 2-C-Methyl-D-erythritol 2,4-cyclodiphosphate + Reduced flavodoxin (R10859, EC 1.17.7.3). Catalysed by (E)-4-hydroxy-3-methylbut-2-enyl-diphosphate synthase: BCA52141_I2357.
Step 7: 1-Hydroxy-2-methyl-2-butenyl 4-diphosphate <=> Isopentenyl diphosphate. 1-Hydroxy-2-methyl-2-butenyl 4-diphosphate + 2 Reduced ferredoxin + 2 H+ <=> Isopentenyl diphosphate + 2 Oxidized ferredoxin + H2O (R05884, EC 1.17.7.4). Catalysed by 4-hydroxy-3-methylbut-2-en-1-yl diphosphate reductase: BCA52141_I0930.
Step 8: Isopentenyl diphosphate <=> Dimethylallyl diphosphate. Reaction R01123. No gene is listed for this step.

## Ubiquinone biosynthesis, O2-independent, prokaryotes, chorismate (+ polyprenyl-PP) => ubiquinol (module M00989, partly present)
Step 1: Chorismate <=> 4-Hydroxybenzoate. Reaction R01302. No gene is listed for this step.
Step 2: 4-Hydroxybenzoate + all-trans-Polyprenyl diphosphate <=> 4-Hydroxy-3-polyprenylbenzoate. all-trans-Polyprenyl diphosphate + 4-Hydroxybenzoate <=> 4-Hydroxy-3-polyprenylbenzoate + Diphosphate (R05000, EC 2.5.1.39). Catalysed by 4-hydroxybenzoate polyprenyltransferase: BCA52141_I1025.
Step 3: 4-Hydroxy-3-polyprenylbenzoate <=> 2-Polyprenylphenol. 2-Polyprenylphenol + CO2 <=> 4-Hydroxy-3-polyprenylbenzoate (R04985, EC 4.1.1.98). Catalysed by 4-hydroxy-3-polyprenylbenzoate decarboxylase: BCA52141_II0780; flavin prenyltransferase: BCA52141_II0778.
Step 4: 2-Polyprenylphenol <=> 2-Polyprenyl-6-hydroxyphenol. 2-Polyprenylphenol + Prephenate + Acceptor <=> 2-Polyprenyl-6-hydroxyphenol + Phenylpyruvate + CO2 + Reduced acceptor (R13439, EC 1.97.1.15). Catalysed by 2-(all-trans-polyprenyl)phenol 6-hydroxylase (prephenate) UbiU: BCA52141_II0783; 2-(all-trans-polyprenyl)phenol 6-hydroxylase (prephenate) UbiV: BCA52141_II0784.
Step 5: 2-Polyprenyl-6-hydroxyphenol <=> 2-Polyprenyl-6-methoxyphenol. 2-Polyprenyl-6-hydroxyphenol + S-Adenosyl-L-methionine <=> 2-Polyprenyl-6-methoxyphenol + S-Adenosyl-L-homocysteine (R08769, EC 2.1.1.222). Catalysed by 2-polyprenyl-6-hydroxyphenyl methylase / 3-demethylubiquinone-9 3-methyltransferase: BCA52141_I2214.
Step 6: 2-Polyprenyl-6-methoxyphenol <=> 2-Methoxy-6-all-trans-polyprenyl-1,4-benzoquinol. 2-Polyprenyl-6-methoxyphenol + Prephenate + Acceptor <=> 2-Methoxy-6-all-trans-polyprenyl-1,4-benzoquinol + Phenylpyruvate + CO2 + Reduced acceptor (R13440, EC 1.97.1.15). Catalysed by 2-(all-trans-polyprenyl)phenol 6-hydroxylase (prephenate) UbiU: BCA52141_II0783; 2-(all-trans-polyprenyl)phenol 6-hydroxylase (prephenate) UbiV: BCA52141_II0784.
Step 7: 2-Methoxy-6-all-trans-polyprenyl-1,4-benzoquinol <=> 5-Methoxy-2-methyl-3-(all-trans-polyprenyl)benzene-1,4-diol. S-Adenosyl-L-methionine + 2-Methoxy-6-all-trans-polyprenyl-1,4-benzoquinol <=> S-Adenosyl-L-homocysteine + 5-Methoxy-2-methyl-3-(all-trans-polyprenyl)benzene-1,4-diol (R09737, EC 2.1.1.201). Catalysed by demethylmenaquinone methyltransferase / 2-methoxy-6-polyprenyl-1,4-benzoquinol methylase: BCA52141_II1472.
Step 8: 5-Methoxy-2-methyl-3-(all-trans-polyprenyl)benzene-1,4-diol <=> 3-Demethylubiquinol. 5-Methoxy-2-methyl-3-(all-trans-polyprenyl)benzene-1,4-diol + Prephenate + Acceptor <=> 3-Demethylubiquinol + Phenylpyruvate + CO2 + Reduced acceptor (R13441, EC 1.97.1.15). Catalysed by 2-(all-trans-polyprenyl)phenol 6-hydroxylase (prephenate) UbiU: BCA52141_II0783; 2-(all-trans-polyprenyl)phenol 6-hydroxylase (prephenate) UbiV: BCA52141_II0784.
Step 9: 3-Demethylubiquinol <=> Ubiquinol. S-Adenosyl-L-methionine + 3-Demethylubiquinol <=> S-Adenosyl-L-homocysteine + Ubiquinol (R12657, EC 2.1.1.64). Catalysed by 2-polyprenyl-6-hydroxyphenyl methylase / 3-demethylubiquinone-9 3-methyltransferase: BCA52141_I2214.

## De novo pyrimidine biosynthesis, glutamine (+ PRPP) => UMP (module M00051, partly present)
Step 1: L-Glutamine <=> Carbamoyl phosphate. 2 ATP + L-Glutamine + HCO3- + H2O <=> 2 ADP + Orthophosphate + L-Glutamate + Carbamoyl phosphate (R00575, EC 6.3.5.5). Catalysed by carbamoyl-phosphate synthase large subunit: BCA52141_I2805; carbamoyl-phosphate synthase small subunit: BCA52141_I2812.
Step 2: Carbamoyl phosphate <=> N-Carbamoyl-L-aspartate. Carbamoyl phosphate + L-Aspartate <=> Orthophosphate + N-Carbamoyl-L-aspartate (R01397, EC 2.1.3.2). Catalysed by aspartate carbamoyltransferase catalytic subunit: BCA52141_II0320.
Step 3: N-Carbamoyl-L-aspartate <=> (S)-Dihydroorotate. (S)-Dihydroorotate + H2O <=> N-Carbamoyl-L-aspartate (R01993, EC 3.5.2.3). Catalysed by dihydroorotase: BCA52141_I0654, BCA52141_II0319.
Step 4: (S)-Dihydroorotate <=> Orotate. (S)-Dihydroorotate + Quinone <=> Orotate + Hydroquinone (R01868, EC 1.3.5.2). Catalysed by dihydroorotate dehydrogenase: BCA52141_I1185.
Step 5: Orotate + 5-Phospho-alpha-D-ribose 1-diphosphate <=> Orotidine 5'-phosphate. Orotidine 5'-phosphate + Diphosphate <=> Orotate + 5-Phospho-alpha-D-ribose 1-diphosphate (R01870, EC 2.4.2.10). Catalysed by orotate phosphoribosyltransferase: BCA52141_I0676.
Step 6: Orotidine 5'-phosphate <=> UMP. Orotidine 5'-phosphate <=> UMP + CO2 (R00965, EC 4.1.1.23). Catalysed by orotidine-5'-phosphate decarboxylase: BCA52141_I1792.

## Pyridoxal phosphate biosynthesis, erythrose-4P => pyridoxal-P (module M00124, partly present)
Step 1: D-Erythrose 4-phosphate <=> 4-Phospho-D-erythronate. Reaction R01825. No gene is listed for this step.
Step 2: 4-Phospho-D-erythronate <=> 2-Oxo-3-hydroxy-4-phosphobutanoate. Reaction R04210. No gene is listed for this step.
Step 3: 2-Oxo-3-hydroxy-4-phosphobutanoate <=> O-Phospho-4-hydroxy-L-threonine. O-Phospho-4-hydroxy-L-threonine + 2-Oxoglutarate <=> 2-Oxo-3-hydroxy-4-phosphobutanoate + L-Glutamate (R05085, EC 2.6.1.52). Catalysed by phosphoserine aminotransferase: BCA52141_I2500.
Step 4: O-Phospho-4-hydroxy-L-threonine <=> 2-Amino-3-oxo-4-phosphonooxybutyrate. O-Phospho-4-hydroxy-L-threonine + NAD+ <=> 2-Amino-3-oxo-4-phosphonooxybutyrate + NADH + H+ (R05681, EC 1.1.1.262). Catalysed by 4-hydroxythreonine-4-phosphate dehydrogenase: BCA52141_I0633.
Step 5: 2-Amino-3-oxo-4-phosphonooxybutyrate <=> 3-Amino-2-oxopropyl phosphate. 2-Amino-3-oxo-4-phosphonooxybutyrate <=> 3-Amino-2-oxopropyl phosphate + CO2 (R07406, EC 1.1.1.262). Catalysed by 4-hydroxythreonine-4-phosphate dehydrogenase: BCA52141_I0633.
Step 6: 3-Amino-2-oxopropyl phosphate <=> Pyridoxine phosphate. 3-Amino-2-oxopropyl phosphate + 1-Deoxy-D-xylulose 5-phosphate <=> Pyridoxine phosphate + Orthophosphate + 2 H2O (R05838, EC 2.6.99.2). Catalysed by pyridoxine 5-phosphate synthase: BCA52141_I2968.
Step 7: Pyridoxine phosphate <=> Pyridoxal phosphate. Pyridoxine phosphate + Oxygen <=> Hydrogen peroxide + Pyridoxal phosphate (R00278, EC 1.4.3.5). Catalysed by pyridoxamine 5'-phosphate oxidase: BCA52141_I1024.

## Betaine degradation, bacteria, betaine => pyruvate (module M00975, partly present)
Step 1: Betaine <=> N,N-Dimethylglycine. Betaine + NADH + H+ + Oxygen <=> N,N-Dimethylglycine + NAD+ + Formaldehyde + H2O (R13016, EC 1.14.13.251). Catalysed by glycine betaine monooxygenase A: BCA52141_I2844; glycine betaine monooxygenase B: BCA52141_I2842.
Step 2: N,N-Dimethylglycine <=> Sarcosine. Reaction R01564 or R01565 or R13028. No gene is listed for this step.
Step 3: Sarcosine <=> Glycine. Sarcosine + H2O + Oxygen <=> Glycine + Formaldehyde + Hydrogen peroxide (R00610, EC 1.5.3.1). Catalysed by sarcosine oxidase, subunit alpha: BCA52141_I1318; sarcosine oxidase, subunit beta: BCA52141_I1322; sarcosine oxidase, subunit delta: BCA52141_I1320; sarcosine oxidase, subunit gamma: BCA52141_I1316. Alternatively: Sarcosine + Tetrahydrofolate + Oxygen <=> Glycine + 5,10-Methylenetetrahydrofolate + Hydrogen peroxide (R12967, EC 1.5.3.24). Catalysed by sarcosine oxidase, subunit alpha: BCA52141_I1318; sarcosine oxidase, subunit beta: BCA52141_I1322; sarcosine oxidase, subunit delta: BCA52141_I1320; sarcosine oxidase, subunit gamma: BCA52141_I1316.
Step 4: Glycine <=> L-Serine. 5,10-Methylenetetrahydrofolate + Glycine + H2O <=> Tetrahydrofolate + L-Serine (R00945, EC 2.1.2.1). Catalysed by glycine hydroxymethyltransferase: BCA52141_I0510.
Step 5: L-Serine <=> Pyruvate. L-Serine <=> Pyruvate + Ammonia (R00220, EC 4.3.1.17, 4.3.1.19). Catalysed by L-serine dehydratase: BCA52141_I3301; threonine dehydratase: BCA52141_I0050.

## Methylcitrate cycle (module M00982, partly present)
Step 1: Oxaloacetate + Propanoyl-CoA <=> 2-Methylcitrate. Reaction R00931. No gene is listed for this step.
Step 2: 2-Methylcitrate <=> 2-Methyl-trans-aconitate. Reaction R11263. No gene is listed for this step.
Step 3: 2-Methyl-trans-aconitate <=> (Z)-But-2-ene-1,2,3-tricarboxylate. Reaction R11264. No gene is listed for this step.
Step 4: (Z)-But-2-ene-1,2,3-tricarboxylate <=> (2S,3R)-3-Hydroxybutane-1,2,3-tricarboxylate. (2S,3R)-3-Hydroxybutane-1,2,3-tricarboxylate <=> (Z)-But-2-ene-1,2,3-tricarboxylate + H2O (R04425, EC 4.2.1.99). Catalysed by aconitate hydratase A / 2-methylisocitrate dehydratase: BCA52141_I1548.
Step 5: (2S,3R)-3-Hydroxybutane-1,2,3-tricarboxylate <=> Succinate. (2S,3R)-3-Hydroxybutane-1,2,3-tricarboxylate <=> Pyruvate + Succinate (R00409, EC 4.1.3.30). Catalysed by isocitrate/methylisocitrate lyase: BCA52141_I2608.
Step 6: Succinate <=> Fumarate. Reaction R02164 (BCA52141_I2162, BCA52141_I2164, BCA52141_I2159, BCA52141_I2160), as in step 8 of module M00009.
Step 7: Fumarate <=> (S)-Malate. Reaction R01082 (BCA52141_I0186, BCA52141_II0939), as in step 9 of module M00009.
Step 8: (S)-Malate <=> Oxaloacetate. Reaction R00342 (BCA52141_I2119), as in step 10 of module M00009.

## Galactonate degradation, De Ley-Doudoroff pathway, galactonate => glycerate-3P (module M00552, partly present)
Step 1: D-Galactonate <=> 2-Dehydro-3-deoxy-D-galactonate. Reaction R03033. No gene is listed for this step.
Step 2: 2-Dehydro-3-deoxy-D-galactonate <=> 2-Dehydro-3-deoxy-6-phospho-D-galactonate. ATP + 2-Dehydro-3-deoxy-D-galactonate <=> ADP + 2-Dehydro-3-deoxy-6-phospho-D-galactonate (R03387, EC 2.7.1.58). Catalysed by 2-dehydro-3-deoxygalactonokinase: BCA52141_II1681.
Step 3: 2-Dehydro-3-deoxy-6-phospho-D-galactonate <=> D-Glyceraldehyde 3-phosphate. 2-Dehydro-3-deoxy-6-phospho-D-galactonate <=> Pyruvate + D-Glyceraldehyde 3-phosphate (R01064, EC 4.1.2.21). Catalysed by 2-dehydro-3-deoxyphosphogalactonate aldolase: BCA52141_II1682.
Step 4: D-Glyceraldehyde 3-phosphate <=> 3-Phospho-D-glyceroyl phosphate. Reaction R01061 (BCA52141_I2430), as in step 5 of module M00003.
Step 5: 3-Phospho-D-glyceroyl phosphate <=> 3-Phospho-D-glycerate. Reaction R01512 (BCA52141_I2429), as in step 4 of module M00003.

## Phenylalanine biosynthesis, chorismate => phenylpyruvate => phenylalanine (module M00024, partly present)
Step 1: Chorismate <=> Prephenate (R01715, EC 5.4.99.5). Catalysed by chorismate mutase: BCA52141_I2277.
Step 2: Prephenate <=> Phenylpyruvate. Prephenate <=> Phenylpyruvate + H2O + CO2 (R01373, EC 4.2.1.51). Catalysed by prephenate dehydratase: BCA52141_I1641.
Step 3: Phenylpyruvate <=> L-Phenylalanine. L-Phenylalanine + 2-Oxoglutarate <=> Phenylpyruvate + L-Glutamate (R00694, EC 2.6.1.1, 2.6.1.9). Catalysed by aspartate aminotransferase: BCA52141_I2793; histidinol-phosphate aminotransferase: BCA52141_I0697, BCA52141_I2025.

## GABA biosynthesis, prokaryotes, putrescine => GABA (module M00136, partly present)
Step 1: Putrescine <=> gamma-L-Glutamylputrescine. Reaction R07414. No gene is listed for this step.
Step 2: gamma-L-Glutamylputrescine <=> gamma-Glutamyl-gamma-aminobutyraldehyde. gamma-L-Glutamylputrescine + H2O + Oxygen <=> gamma-Glutamyl-gamma-aminobutyraldehyde + Ammonia + Hydrogen peroxide (R07415, EC 1.4.3.-). Catalysed by gamma-glutamylputrescine oxidase: BCA52141_II0115.
Step 3: gamma-Glutamyl-gamma-aminobutyraldehyde <=> 4-(L-gamma-Glutamylamino)butanoate. gamma-Glutamyl-gamma-aminobutyraldehyde + NAD+ + H2O <=> 4-(L-gamma-Glutamylamino)butanoate + NADH + H+ (R07417, EC 1.2.1.99). Catalysed by 4-(gamma-glutamylamino)butanal dehydrogenase: BCA52141_II1303. Alternatively: gamma-Glutamyl-gamma-aminobutyraldehyde + NADP+ + H2O <=> 4-(L-gamma-Glutamylamino)butanoate + NADPH + H+ (R07418, EC 1.2.1.99). Catalysed by 4-(gamma-glutamylamino)butanal dehydrogenase: BCA52141_II1303.
Step 4: 4-(L-gamma-Glutamylamino)butanoate <=> 4-Aminobutanoate. Reaction R07419. No gene is listed for this step.

## CMP-KDO biosynthesis, ribulose-5P => CMP-KDO (module M00063, partly present)
Step 1: D-Ribulose 5-phosphate <=> D-Arabinose 5-phosphate. D-Arabinose 5-phosphate <=> D-Ribulose 5-phosphate (R01530, EC 5.3.1.13). Catalysed by arabinose-5-phosphate isomerase: BCA52141_II1129.
Step 2: D-Arabinose 5-phosphate <=> 3-Deoxy-D-manno-octulosonate 8-phosphate. 3-Deoxy-D-manno-octulosonate 8-phosphate + Orthophosphate <=> Phosphoenolpyruvate + D-Arabinose 5-phosphate + H2O (R03254, EC 2.5.1.55). Catalysed by 2-dehydro-3-deoxyphosphooctonate aldolase (KDO 8-P synthase): BCA52141_I3364.
Step 3: 3-Deoxy-D-manno-octulosonate 8-phosphate <=> 3-Deoxy-D-manno-octulosonate. Reaction R03350. No gene is listed for this step.
Step 4: 3-Deoxy-D-manno-octulosonate <=> CMP-3-deoxy-D-manno-octulosonate. CTP + 3-Deoxy-D-manno-octulosonate <=> Diphosphate + CMP-3-deoxy-D-manno-octulosonate (R03351, EC 2.7.7.38). Catalysed by 3-deoxy-manno-octulosonate cytidylyltransferase (CMP-KDO synthetase): BCA52141_I1638.

## C1-unit interconversion, prokaryotes (module M00140, partly present)
Step 1: Tetrahydrofolate <=> 5,10-Methylenetetrahydrofolate. Reaction R00945 (BCA52141_I0510), as in step 4 of module M00975.
Step 2: 5,10-Methylenetetrahydrofolate <=> 5,10-Methenyltetrahydrofolate. 5,10-Methylenetetrahydrofolate + NADP+ <=> 5,10-Methenyltetrahydrofolate + NADPH (R01220, EC 1.5.1.5). Catalysed by methylenetetrahydrofolate dehydrogenase (NADP+) / methenyltetrahydrofolate cyclohydrolase: BCA52141_II0091.
Step 3: 5,10-Methenyltetrahydrofolate <=> 10-Formyltetrahydrofolate. 5,10-Methenyltetrahydrofolate + H2O <=> 10-Formyltetrahydrofolate + H+ (R01655, EC 3.5.4.9). Catalysed by methylenetetrahydrofolate dehydrogenase (NADP+) / methenyltetrahydrofolate cyclohydrolase: BCA52141_II0091.
Step 4: 10-Formyltetrahydrofolate <=> Tetrahydrofolate. Reaction R00943. No gene is listed for this step.

## Propanoyl-CoA metabolism, propanoyl-CoA => succinyl-CoA (module M00741, partly present)
Step 1: Propanoyl-CoA <=> (S)-Methylmalonyl-CoA. ATP + Propanoyl-CoA + HCO3- <=> ADP + Orthophosphate + (S)-Methylmalonyl-CoA (R01859, EC 6.4.1.3). Catalysed by propionyl-CoA carboxylase alpha subunit: BCA52141_I3277.
Step 2: (S)-Methylmalonyl-CoA <=> (R)-Methylmalonyl-CoA. (R)-Methylmalonyl-CoA <=> (S)-Methylmalonyl-CoA (R02765, EC 5.1.99.1). Catalysed by methylmalonyl-CoA/ethylmalonyl-CoA epimerase: BCA52141_I0419.
Step 3: (R)-Methylmalonyl-CoA <=> Succinyl-CoA (R00833, EC 5.4.99.2). Catalysed by methylmalonyl-CoA mutase: BCA52141_I3275.

## Isoleucine biosynthesis, pyruvate => 2-oxobutanoate (module M00535, partly present)
Step 1: Pyruvate <=> (R)-2-Methylmalate. Reaction R07399. No gene is listed for this step.
Step 2: (R)-2-Methylmalate <=> 2-Methylmaleate. (R)-2-Methylmalate <=> 2-Methylmaleate + H2O (R03896, EC 4.2.1.35). Catalysed by 3-isopropylmalate/(R)-2-methylmalate dehydratase large subunit: BCA52141_I2154; 3-isopropylmalate/(R)-2-methylmalate dehydratase small subunit: BCA52141_II1795.
Step 3: 2-Methylmaleate <=> D-erythro-3-Methylmalate. 2-Methylmaleate + H2O <=> D-erythro-3-Methylmalate (R03898, EC 4.2.1.35). Catalysed by 3-isopropylmalate/(R)-2-methylmalate dehydratase large subunit: BCA52141_I2154; 3-isopropylmalate/(R)-2-methylmalate dehydratase small subunit: BCA52141_II1795.
Step 4: D-erythro-3-Methylmalate <=> 2-Oxobutanoate. 2-Oxobutanoate + CO2 + NADH + H+ <=> D-erythro-3-Methylmalate + NAD+ (R00994, EC 1.1.1.85). Catalysed by 3-isopropylmalate dehydrogenase: BCA52141_II1780.

## Hydroxyproline degradation, trans-4-hydroxy-L-proline => 2-oxoglutarate (module M00948, partly present)
Step 1: Hydroxyproline <=> cis-4-Hydroxy-D-proline (R03296, EC 5.1.1.8). Catalysed by 4-hydroxyproline epimerase: BCA52141_I2334.
Step 2: cis-4-Hydroxy-D-proline <=> 1-Pyrroline-4-hydroxy-2-carboxylate. Reaction R11428. No gene is listed for this step.
Step 3: 1-Pyrroline-4-hydroxy-2-carboxylate <=> 2,5-Dioxopentanoate. 1-Pyrroline-4-hydroxy-2-carboxylate + H2O <=> 2,5-Dioxopentanoate + Ammonia (R02280, EC 3.5.4.22). Catalysed by 1-pyrroline-4-hydroxy-2-carboxylate deaminase: BCA52141_II0859.
Step 4: 2,5-Dioxopentanoate <=> 2-Oxoglutarate. 2,5-Dioxopentanoate + NADP+ + H2O <=> 2-Oxoglutarate + NADPH + H+ (R00264, EC 1.2.1.3). Catalysed by aldehyde dehydrogenase (NAD+): BCA52141_II1550.

## Pantothenate biosynthesis, 2-oxoisovalerate/spermine => pantothenate (module M00913, partly present)
Step 1: 3-Methyl-2-oxobutanoic acid <=> 2-Dehydropantoate. 5,10-Methylenetetrahydrofolate + 3-Methyl-2-oxobutanoic acid + H2O <=> Tetrahydrofolate + 2-Dehydropantoate (R01226, EC 2.1.2.11). Catalysed by 3-methyl-2-oxobutanoate hydroxymethyltransferase: BCA52141_I1156.
Step 2: 2-Dehydropantoate <=> (R)-Pantoate. Reaction R02472. No gene is listed for this step.
Step 3: New starting compound: Spermine <=> 3-Aminopropanal. Reaction R09076. No gene is listed for this step.
Step 4: 3-Aminopropanal <=> beta-Alanine. 3-Aminopropanal + NAD+ + H2O <=> beta-Alanine + NADH + H+ (R00904, EC 1.2.1.3). Catalysed by aldehyde dehydrogenase (NAD+): BCA52141_II1550.
Step 5: (R)-Pantoate + beta-Alanine <=> Pantothenate. ATP + (R)-Pantoate + beta-Alanine <=> AMP + Diphosphate + Pantothenate (R02473, EC 6.3.2.1). Catalysed by pantoate--beta-alanine ligase: BCA52141_I1157.

## Thiamine salvage pathway, HMP/HET => TMP (module M00899, partly present)
Step 1: 5-(2-Hydroxyethyl)-4-methylthiazole <=> 4-Methyl-5-(2-phosphooxyethyl)thiazole. Reaction R04448. No gene is listed for this step.
Step 2: New starting compound: 4-Amino-5-hydroxymethyl-2-methylpyrimidine <=> 4-Amino-2-methyl-5-(phosphooxymethyl)pyrimidine. ATP + 4-Amino-5-hydroxymethyl-2-methylpyrimidine <=> ADP + 4-Amino-2-methyl-5-(phosphooxymethyl)pyrimidine (R03471, EC 2.7.1.49). Catalysed by hydroxymethylpyrimidine/phosphomethylpyrimidine kinase: BCA52141_I1339.
Step 3: 4-Amino-2-methyl-5-(phosphooxymethyl)pyrimidine <=> 4-Amino-5-hydroxymethyl-2-methylpyrimidine diphosphate. ATP + 4-Amino-2-methyl-5-(phosphooxymethyl)pyrimidine <=> ADP + 4-Amino-5-hydroxymethyl-2-methylpyrimidine diphosphate (R04509, EC 2.7.4.7). Catalysed by hydroxymethylpyrimidine/phosphomethylpyrimidine kinase: BCA52141_I1339.
Step 4: 4-Amino-5-hydroxymethyl-2-methylpyrimidine diphosphate + 4-Methyl-5-(2-phosphooxyethyl)thiazole <=> Thiamin monophosphate. 4-Amino-5-hydroxymethyl-2-methylpyrimidine diphosphate + 4-Methyl-5-(2-phosphooxyethyl)thiazole <=> Diphosphate + Thiamin monophosphate (R03223, EC 2.5.1.3). Catalysed by thiamine-phosphate pyrophosphorylase: BCA52141_I1346, BCA52141_I2463.

## UDP-MurNAc biosynthesis, anhMurNAc => UDP-MurNAc (module M00996, partly present)
Step 1: 1,6-Anhydro-N-acetyl-beta-muramate <=> N-Acetylmuramic acid 6-phosphate. ATP + 1,6-Anhydro-N-acetyl-beta-muramate + H2O <=> ADP + N-Acetylmuramic acid 6-phosphate (R12755, EC 2.7.1.170). Catalysed by anhydro-N-acetylmuramic acid kinase: BCA52141_I0237.
Step 2: N-Acetylmuramic acid 6-phosphate <=> N-Acetylmuramate. Reaction R11785. No gene is listed for this step.
Step 3: N-Acetylmuramate <=> N-Acetylmuramic acid alpha-1-phosphate. N-Acetylmuramate + ATP <=> N-Acetylmuramic acid alpha-1-phosphate + ADP (R11024, EC 2.7.1.221). Catalysed by N-acetylmuramate 1-kinase: BCA52141_I1843.
Step 4: N-Acetylmuramic acid alpha-1-phosphate <=> UDP-N-acetylmuramate. N-Acetylmuramic acid alpha-1-phosphate + UTP <=> UDP-N-acetylmuramate + Diphosphate (R11025, EC 2.7.7.99). Catalysed by N-acetyl-alpha-D-muramate 1-phosphate uridylyltransferase: BCA52141_I1841.

## C10-C20 isoprenoid biosynthesis, bacteria (module M00364, partly present)
Step 1: Dimethylallyl diphosphate + Isopentenyl diphosphate <=> Geranyl diphosphate. Dimethylallyl diphosphate + Isopentenyl diphosphate <=> Diphosphate + Geranyl diphosphate (R01658, EC 2.5.1.1). Catalysed by farnesyl diphosphate synthase: BCA52141_I2360.
Step 2: Geranyl diphosphate + Isopentenyl diphosphate <=> trans,trans-Farnesyl diphosphate. Geranyl diphosphate + Isopentenyl diphosphate <=> Diphosphate + trans,trans-Farnesyl diphosphate (R02003, EC 2.5.1.10). Catalysed by farnesyl diphosphate synthase: BCA52141_I2360.
Step 3: trans,trans-Farnesyl diphosphate + Isopentenyl diphosphate <=> Geranylgeranyl diphosphate. Reaction R02061. No gene is listed for this step.

## Methionine degradation (module M00035, partly present)
Step 1: L-Methionine <=> S-Adenosyl-L-methionine. Orthophosphate + Diphosphate + S-Adenosyl-L-methionine <=> ATP + L-Methionine + H2O (R00177, EC 2.5.1.6). Catalysed by S-adenosylmethionine synthetase: BCA52141_I1744.
Step 2: S-Adenosyl-L-methionine <=> S-Adenosyl-L-homocysteine. Reaction R04858. No gene is listed for this step.
Step 3: S-Adenosyl-L-homocysteine <=> L-Homocysteine. S-Adenosyl-L-homocysteine + H2O <=> Adenosine + L-Homocysteine (R00192, EC 3.13.2.1). Catalysed by adenosylhomocysteinase: BCA52141_I1848.
Step 4: L-Serine + L-Homocysteine <=> L-Cystathionine. Reaction R01290. No gene is listed for this step.

## Galactose degradation, Leloir pathway, galactose => alpha-D-glucose-1P (module M00632, partly present)
Step 1: D-Galactose <=> alpha-D-Galactose (R10619, EC 5.1.3.3). Catalysed by aldose 1-epimerase: BCA52141_I0355.
Step 2: alpha-D-Galactose <=> alpha-D-Galactose 1-phosphate. Reaction R01092. No gene is listed for this step.
Step 3: alpha-D-Galactose 1-phosphate + UDP-glucose <=> UDP-alpha-D-galactose + D-Glucose 1-phosphate. Reaction R00955. No gene is listed for this step.
Step 4: UDP-alpha-D-galactose <=> UDP-glucose. UDP-glucose <=> UDP-alpha-D-galactose (R00291, EC 5.1.3.2). Catalysed by UDP-glucose 4-epimerase: BCA52141_I0028.

## Further reactions
- 3-Hydroxypropionyl-CoA <=> Propenoyl-CoA. 3-Hydroxypropionyl-CoA <=> Propenoyl-CoA + H2O (R03045, EC 4.2.1.17). Catalysed by enoyl-CoA hydratase: BCA52141_I1702, BCA52141_II0889, BCA52141_II1441; 3-hydroxyacyl-CoA dehydrogenase / enoyl-CoA hydratase / 3-hydroxybutyryl-CoA epimerase: BCA52141_II0074.
- 3-Methylfumaryl-CoA <=> (3S)-Citramalyl-CoA. 3-Methylfumaryl-CoA + H2O <=> (3S)-Citramalyl-CoA (R09282, EC 4.2.1.153). Catalysed by 3-methylfumaryl-CoA hydratase: BCA52141_II0977.
- Catechol <=> 2-Hydroxymuconate semialdehyde. Catechol + Oxygen <=> 2-Hydroxymuconate semialdehyde (R00816, EC 1.13.11.2). Catalysed by catechol 2,3-dioxygenase: BCA52141_I0371.
- 4-Methylcatechol <=> 2-Hydroxy-5-methyl-cis,cis-muconic semialdehyde. 4-Methylcatechol + Oxygen <=> 2-Hydroxy-5-methyl-cis,cis-muconic semialdehyde (R05295, EC 1.13.11.2). Catalysed by catechol 2,3-dioxygenase: BCA52141_I0371.
- Pyruvate <=> Oxaloacetate. ATP + Pyruvate + HCO3- <=> ADP + Orthophosphate + Oxaloacetate (R00344, EC 6.4.1.1). Catalysed by pyruvate carboxylase: BCA52141_I2353.
- (2S)-Ethylmalonyl-CoA <=> (2R)-Ethylmalonyl-CoA (R09979, EC 5.1.99.1). Catalysed by methylmalonyl-CoA/ethylmalonyl-CoA epimerase: BCA52141_I0419.
- 2-Oxoglutarate <=> L-Glutamate. L-Glutamate + NADP+ + H2O <=> 2-Oxoglutarate + Ammonia + NADPH + H+ (R00248, EC 1.4.1.13, 1.4.1.4). Catalysed by glutamate dehydrogenase (NADP+): BCA52141_I1324; glutamate synthase (NADPH) large chain: BCA52141_II1160; glutamate synthase (NADPH) small chain: BCA52141_II1158.
